protein (wtscott31/megasphaera-mjr8396c-gem): folate transformations I
Organism: an organism or community that the file does not name
8 reactions and 5 genes.

- Homocysteine + 5-Methyltetrahydrofolate -> L-Methionine + Tetrahydrofolate in the cytosol. 5-Methyltetrahydrofolate:L-homocysteine S-methyltransferase (EC 2.1.1.13), no gene assigned.
- ATP + Formate + Tetrahydrofolate -> Phosphate + ADP + 10-Formyltetrahydrofolate in the cytosol. Formate:tetrahydrofolate ligase (ADP-forming) (EC 6.3.4.3), encoded by WP_034984144.1.
- H2O + 5-10-Methenyltetrahydrofolate <-> H+ + 10-Formyltetrahydrofolate in the cytosol. 5,10-Methenyltetrahydrofolate 5-hydrolase(decyclizing) (EC 3.5.4.9), encoded by WP_021913626.1.
- H2O + Glycine + 5-10-Methylenetetrahydrofolate <-> L-Serine + Tetrahydrofolate in the cytosol. 5,10-Methylenetetrahydrofolate:glycine hydroxymethyltransferase (EC 2.1.2.1), encoded by WP_038444527.1.
- L-Serine + H4MPT -> H2O + Glycine + 5,10-Methylenetetrahydromethanopterin in the cytosol. 5,10-methylenetetrahydromethanopterin:glycine hydroxymethyltransferase (EC 2.1.2.1), encoded by WP_038444527.1. Closed in the default model.
- NAD + Glycine + Tetrahydrofolate -> CO2 + NADH + NH3 + 5-10-Methylenetetrahydrofolate in the cytosol. glycine synthase (EC 1.8.1.4), encoded by WP_033499877.1.
- NADP + 5-10-Methylenetetrahydrofolate <-> NADPH + 5-10-Methenyltetrahydrofolate in the cytosol. 5,10-methylenetetrahydrofolate:NADP+ oxidoreductase (EC 1.5.1.5), encoded by WP_021913626.1.
- 5-Methyltetrahydropteroyltri-L-glutamate + Selenohomocysteine <-> Tetrahydropteroyltri-L-glutamate + Selenomethionine in the cytosol. 5-methyltetrahydropteroyltri-L-glutamate:L-selenohomocysteine Se-methyltransferase (EC 2.1.1.14), encoded by WP_021912870.1.

Genes: WP_034984144.1, WP_038444527.1, WP_021913626.1, WP_033499877.1, WP_021912870.1